Pathway: Metabolic pathways - Paraphotobacterium marinum (part 5 of 6)
KEGG pathway pmai01100
Organism: Paraphotobacterium marinum (Prokaryotes > Bacteria > other Gammaproteobacteria > Paraphotobacterium)
Derived from the reference map by orthology, which does not show that the pathway is active here.

Further reactions:
- Ubiquinone + NADH + H+ => Ubiquinol + NAD+. Ubiquinone + NADH + H+ + 4 H+ <=> Ubiquinol + NAD+ + 4 H+ (R11945, EC 7.1.1.2). Catalysed by NADH-quinone oxidoreductase subunit A: CF386_04985; NADH-quinone oxidoreductase subunit B: CF386_04980; NADH-quinone oxidoreductase subunit E: CF386_04970; NADH-quinone oxidoreductase subunit F: CF386_04965; NADH-quinone oxidoreductase subunit G: CF386_04955; NADH-quinone oxidoreductase subunit H: CF386_04950; NADH-quinone oxidoreductase subunit I: CF386_04945; NADH-quinone oxidoreductase subunit J: CF386_04940; NADH-quinone oxidoreductase subunit K: CF386_04935; NADH-quinone oxidoreductase subunit M: CF386_04925; NADH-quinone oxidoreductase subunit N: CF386_04920.
- 2-Oxoadipate <=> Glutaryl-CoA. 2-Oxoadipate + CoA + NAD+ <=> Glutaryl-CoA + CO2 + NADH + H+ (R01933, EC 1.2.1.-). Catalysed by dihydrolipoyl dehydrogenase: lpdA; 2-oxoglutarate dehydrogenase E2 component (dihydrolipoamide succinyltransferase): CF386_05770.
- Malonyl-[acyl-carrier protein] + Hexadecanoyl-[acp] <=> 3-Oxostearoyl-[acp]. Hexadecanoyl-[acp] + Malonyl-[acyl-carrier protein] <=> 3-Oxostearoyl-[acp] + Acyl-carrier protein + CO2 (R07762, EC 2.3.1.179, 2.3.1.41). Catalysed by 3-oxoacyl-[acyl-carrier-protein] synthase I: CF386_11500; 3-oxoacyl-[acyl-carrier-protein] synthase II: CF386_11515, CF386_12070.
- 3-Oxostearoyl-[acp] <=> (3R)-3-Hydroxyoctadecanoyl-[acyl-carrier protein]. 3-Oxostearoyl-[acp] + NADPH + H+ <=> (3R)-3-Hydroxyoctadecanoyl-[acyl-carrier protein] + NADP+ (R07763, EC 1.1.1.100). Catalysed by 3-oxoacyl-[acyl-carrier protein] reductase: fabG, CF386_11510, CF386_12315.
- (3R)-3-Hydroxyoctadecanoyl-[acyl-carrier protein] <=> (2E)-Octadecenoyl-[acp]. (3R)-3-Hydroxyoctadecanoyl-[acyl-carrier protein] <=> (2E)-Octadecenoyl-[acp] + H2O (R07764, EC 2.3.1.-, 4.2.1.-). Catalysed by 3-hydroxyacyl-[acyl-carrier-protein] dehydratase: fabZ.
- Retinol <=> Retinal. Retinol + NAD+ <=> Retinal + NADH + H+ (R02124, EC 1.1.1.1). Catalysed by S-(hydroxymethyl)glutathione dehydrogenase / alcohol dehydrogenase: CF386_12245.
- Acetoacetyl-CoA <=> (S)-3-Hydroxybutanoyl-CoA. (S)-3-Hydroxybutanoyl-CoA + NADP+ <=> Acetoacetyl-CoA + NADPH + H+ (R01976, EC 1.1.1.157). Catalysed by 3-hydroxybutyryl-CoA dehydrogenase: CF386_05585.
- (R)-3-Hydroxybutanoyl-CoA <=> Poly-beta-hydroxybutyrate. n (R)-3-Hydroxybutanoyl-CoA <=> Poly-beta-hydroxybutyrate + n CoA (R04254, EC 2.3.1.304). Catalysed by poly[(R)-3-hydroxyalkanoate] polymerase subunit PhaC: CF386_11575.
- Crotonoyl-CoA <=> Butanoyl-CoA. Butanoyl-CoA + NAD+ <=> Crotonoyl-CoA + NADH + H+ (R01171, EC 1.3.1.44). Catalysed by enoyl-[acyl-carrier protein] reductase / trans-2-enoyl-CoA reductase (NAD+): CF386_06205.
- Propanoyl-CoA <=> Propanoyl phosphate. Propanoyl-CoA + Orthophosphate <=> Propanoyl phosphate + CoA (R00921, EC 2.3.1.8). Catalysed by phosphate acetyltransferase: CF386_00975.
- Propanoyl-CoA <=> 2-Methylacetoacetyl-CoA. Propanoyl-CoA + Acetyl-CoA <=> CoA + 2-Methylacetoacetyl-CoA (R00927, EC 2.3.1.16). Catalysed by acetyl-CoA acyltransferase: CF386_05570.
- L-Glutamate <=> L-Glutamine. L-Glutamine + H2O <=> L-Glutamate + Ammonia (R00256, EC 6.3.5.5). Catalysed by carbamoyl-phosphate synthase large subunit: carB.
- 2-Oxoglutaramate <=> 2-Oxoglutarate. 2-Oxoglutaramate + H2O <=> 2-Oxoglutarate + Ammonia (R00269, EC 3.5.1.3). Catalysed by omega-amidase: CF386_07525.
- L-Glutamate <=> D-Glutamate (R00260, EC 5.1.1.3). Catalysed by glutamate racemase: CF386_03830.
- 2-Oxoglutarate <=> L-Glutamate. 2 L-Glutamate + NADP+ <=> L-Glutamine + 2-Oxoglutarate + NADPH + H+ (R00114, EC 1.4.1.13). Catalysed by glutamate synthase (NADPH) large chain: CF386_04590; glutamate synthase (NADPH) small chain: CF386_04585.
- L-Glutamate <=> (S)-1-Pyrroline-5-carboxylate. (S)-1-Pyrroline-5-carboxylate + NAD+ + 2 H2O <=> L-Glutamate + NADH + H+ (R00707, EC 1.2.1.88). Catalysed by RHH-type transcriptional regulator, proline utilization regulon repressor / proline dehydrogenase / delta 1-pyrroline-5-carboxylate dehydrogenase: CF386_11715.
- 2-Oxoglutarate <=> L-Glutamate. L-Glutamate + NAD+ + H2O <=> 2-Oxoglutarate + Ammonia + NADH + H+ (R00243, EC 1.4.1.2). Catalysed by glutamate dehydrogenase: CF386_06930.
- L-erythro-4-Hydroxyglutamate <=> L-1-Pyrroline-3-hydroxy-5-carboxylate. L-1-Pyrroline-3-hydroxy-5-carboxylate + NAD+ + 2 H2O <=> L-erythro-4-Hydroxyglutamate + NADH + H+ (R04444, EC 1.2.1.88). Catalysed by RHH-type transcriptional regulator, proline utilization regulon repressor / proline dehydrogenase / delta 1-pyrroline-5-carboxylate dehydrogenase: CF386_11715.
- L-erythro-4-Hydroxyglutamate <=> L-1-Pyrroline-3-hydroxy-5-carboxylate. L-1-Pyrroline-3-hydroxy-5-carboxylate + NADP+ + 2 H2O <=> L-erythro-4-Hydroxyglutamate + NADPH + H+ (R04445, EC 1.2.1.88). Catalysed by RHH-type transcriptional regulator, proline utilization regulon repressor / proline dehydrogenase / delta 1-pyrroline-5-carboxylate dehydrogenase: CF386_11715.
- L-erythro-4-Hydroxyglutamate <=> L-4-Hydroxyglutamate semialdehyde. L-erythro-4-Hydroxyglutamate + NADH + H+ <=> L-4-Hydroxyglutamate semialdehyde + NAD+ + H2O (R05051, EC 1.2.1.88). Catalysed by RHH-type transcriptional regulator, proline utilization regulon repressor / proline dehydrogenase / delta 1-pyrroline-5-carboxylate dehydrogenase: CF386_11715.
- Pyridoxine <=> Pyridoxine phosphate. Pyridoxine + Orthophosphate <=> Pyridoxine phosphate + H2O (R01911, EC 3.1.3.74). Catalysed by sugar-phosphatase / pyridoxal phosphatase: CF386_02940.
- Glycine <=> L-2-Amino-3-oxobutanoic acid. Acetyl-CoA + Glycine <=> CoA + L-2-Amino-3-oxobutanoic acid (R00371, EC 2.3.1.29). Catalysed by glycine C-acetyltransferase: CF386_02810.
- L-Aspartate <=> D-Aspartate (R00491, EC 5.1.1.13). Catalysed by aspartate racemase: CF386_08700, CF386_10555.
- Acetate <=> Acetyl adenylate. ATP + Acetate <=> Diphosphate + Acetyl adenylate (R00316, EC 6.2.1.1). Catalysed by acetyl-CoA synthetase: CF386_04005.
- Acetyl adenylate <=> Acetyl-CoA. Acetyl adenylate + CoA <=> AMP + Acetyl-CoA (R00236, EC 6.2.1.1). Catalysed by acetyl-CoA synthetase: CF386_04005.
- Methylphosphonate <=> alpha-D-Ribose 1-methylphosphonate 5-triphosphate. ATP + Methylphosphonate <=> alpha-D-Ribose 1-methylphosphonate 5-triphosphate + Adenine (R10185, EC 2.7.8.37). Catalysed by alpha-D-ribose 1-methylphosphonate 5-triphosphate synthase subunit PhnL: phnL (CF386_06830); alpha-D-ribose 1-methylphosphonate 5-triphosphate synthase subunit PhnH: phnH (CF386_06810); alpha-D-ribose 1-methylphosphonate 5-triphosphate synthase subunit PhnG: phnG (CF386_06805).
- alpha-D-Ribose 1-methylphosphonate 5-triphosphate <=> alpha-D-Ribose 1-methylphosphonate 5-phosphate. alpha-D-Ribose 1-methylphosphonate 5-triphosphate + H2O <=> alpha-D-Ribose 1-methylphosphonate 5-phosphate + Diphosphate (R10186, EC 3.6.1.63). Catalysed by alpha-D-ribose 1-methylphosphonate 5-triphosphate diphosphatase: CF386_06835.
- alpha-D-Ribose 1-methylphosphonate 5-phosphate <=> alpha-D-Ribose 1,2-cyclic phosphate 5-phosphate. alpha-D-Ribose 1-methylphosphonate 5-phosphate + S-Adenosyl-L-methionine + Reduced acceptor <=> alpha-D-Ribose 1,2-cyclic phosphate 5-phosphate + Methane + L-Methionine + 5'-Deoxyadenosine + Acceptor (R10204, EC 4.7.1.1). Catalysed by alpha-D-ribose 1-methylphosphonate 5-phosphate C-P lyase: CF386_06820.
- alpha-D-Ribose 1,2-cyclic phosphate 5-phosphate <=> D-Ribose 1,5-bisphosphate. alpha-D-Ribose 1,2-cyclic phosphate 5-phosphate + H2O <=> D-Ribose 1,5-bisphosphate (R10205, EC 3.1.4.55). Catalysed by phosphoribosyl 1,2-cyclic phosphate phosphodiesterase: phnP (CF386_06845).
- D-Ribose 1,5-bisphosphate <=> 5-Phospho-alpha-D-ribose 1-diphosphate. D-Ribose 1,5-bisphosphate + ATP <=> 5-Phospho-alpha-D-ribose 1-diphosphate + ADP (R06836, EC 2.7.4.23). Catalysed by ribose 1,5-bisphosphokinase: CF386_06840.
- Pyruvate <=> (R)-Lactate. (R)-Lactate + Acceptor <=> Pyruvate + Reduced acceptor (R00297, EC 1.1.99.6). Catalysed by D-lactate dehydrogenase: CF386_07635.
- Pyruvate <=> (R)-Lactate. (R)-Lactate + NAD+ <=> Pyruvate + NADH + H+ (R00704, EC 1.1.1.28). Catalysed by D-lactate dehydrogenase: CF386_11995.
- Pyruvate <=> L-Cysteine. L-Cysteine + H2O <=> Hydrogen sulfide + Pyruvate + Ammonia (R00782, EC 4.4.1.13). Catalysed by cysteine-S-conjugate beta-lyase: metC.
- L-Cystine <=> Thiocysteine. L-Cystine + H2O <=> Pyruvate + Ammonia + Thiocysteine (R02408, EC 4.4.1.13). Catalysed by cysteine-S-conjugate beta-lyase: metC.
- D-Alanine <=> D-Alanyl-D-alanine. ATP + 2 D-Alanine <=> ADP + Orthophosphate + D-Alanyl-D-alanine (R01150, EC 6.3.2.4). Catalysed by D-alanine-D-alanine ligase: CF386_10330.
- Pyruvate <=> Mercaptopyruvate. Mercaptopyruvate + Thioredoxin <=> Hydrogen sulfide + Pyruvate + Thioredoxin disulfide (R03105, EC 2.8.1.2). Catalysed by thiosulfate/3-mercaptopyruvate sulfurtransferase: CF386_10680.
- Pyruvate <=> Acetate. Pyruvate + Ubiquinone + H2O <=> Acetate + Ubiquinol + CO2 (R03145, EC 1.2.5.1). Catalysed by pyruvate dehydrogenase (quinone): CF386_09160.
- L-Cysteine + [Enzyme]-cysteine <=> [Enzyme]-S-sulfanylcysteine. [Enzyme]-cysteine + L-Cysteine <=> [Enzyme]-S-sulfanylcysteine + L-Alanine (R07460, EC 2.8.1.7). Catalysed by cysteine desulfurase: CF386_05160.
- 3-Sulfino-L-alanine <=> Hypotaurine. 3-Sulfino-L-alanine <=> Hypotaurine + CO2 (R02466, EC 4.1.1.15). Catalysed by glutamate decarboxylase: CF386_00020.
- Taurine <=> L-Cysteate. L-Cysteate <=> Taurine + CO2 (R01682, EC 4.1.1.15). Catalysed by glutamate decarboxylase: CF386_00020.
- Methylglyoxal <=> Hydroxyacetone. Methylglyoxal + NADPH + H+ <=> Hydroxyacetone + NADP+ (R02528, EC 1.1.1.-). Catalysed by NADP-dependent alcohol dehydrogenase: CF386_09985.
- Phosphoenolpyruvate <=> Pyruvate. Nucleoside triphosphate + Pyruvate <=> NDP + Phosphoenolpyruvate (R02320, EC 2.7.1.40). Catalysed by pyruvate kinase: CF386_04360.
- Oxaloacetate <=> L-Aspartate. L-Aspartate + H2O + Oxygen <=> Oxaloacetate + Ammonia + Hydrogen peroxide (R00357, EC 1.4.3.16). Catalysed by L-aspartate oxidase: CF386_01785.
- 2-Oxoglutarate <=> Succinyl-CoA. 2-Oxoglutarate + CoA + NAD+ <=> Succinyl-CoA + CO2 + NADH + H+ (R08549, EC 1.2.1.105). Catalysed by 2-oxoglutarate dehydrogenase E1 component: sucA; dihydrolipoyl dehydrogenase: lpdA; 2-oxoglutarate dehydrogenase E2 component (dihydrolipoamide succinyltransferase): CF386_05770.
- 5'-Methylthioadenosine <=> 5'-S-Methyl-5'-thioinosine. 5'-Methylthioadenosine + H2O <=> 5'-S-Methyl-5'-thioinosine + Ammonia (R09660, EC 3.5.4.31). Catalysed by 5-methylthioadenosine/S-adenosylhomocysteine deaminase: CF386_07880.
- (9Z,12Z,15Z)-Octadecatrienoic acid <=> Phosphatidylcholine. Phosphatidylcholine + H2O <=> 1-Acyl-sn-glycero-3-phosphocholine + (9Z,12Z,15Z)-Octadecatrienoic acid (R07859, EC 3.1.1.4). Catalysed by phospholipase A1/A2: CF386_05625.
- (9Z,12Z,15Z)-Octadecatrienoic acid <=> Phosphatidylcholine. Phosphatidylcholine + H2O <=> 2-Acyl-sn-glycero-3-phosphocholine + (9Z,12Z,15Z)-Octadecatrienoic acid (R07860, EC 3.1.1.32). Catalysed by phospholipase A1/A2: CF386_05625.
- 2-Phenylacetamide <=> Phenylacetic acid. 2-Phenylacetamide + H2O <=> Phenylacetic acid + Ammonia (R02540, EC 3.5.1.4). Catalysed by amidase: CF386_09585.
- L-Phenylalanine <=> N-Acetyl-L-phenylalanine. Acetyl-CoA + L-Phenylalanine <=> CoA + N-Acetyl-L-phenylalanine (R00693, EC 2.3.1.53). Catalysed by L-phenylalanine/L-methionine N-acetyltransferase: CF386_12010.
- Itaconate <=> Itaconyl-CoA. ATP + Itaconate + CoA <=> ADP + Orthophosphate + Itaconyl-CoA (R02404, EC 6.2.1.5). Catalysed by succinyl-CoA synthetase alpha subunit: CF386_05780; succinyl-CoA synthetase beta subunit: CF386_05775.
- Glycerone phosphate <=> Methylglyoxal. Glycerone phosphate <=> Methylglyoxal + Orthophosphate (R01016, EC 4.2.3.3). Catalysed by methylglyoxal synthase: CF386_06610.
- GTP <=> Guanosine 3'-diphosphate 5'-triphosphate. ATP + GTP <=> AMP + Guanosine 3'-diphosphate 5'-triphosphate (R00429, EC 2.7.6.5). Catalysed by GTP pyrophosphokinase: CF386_01730; GTP diphosphokinase / guanosine-3',5'-bis(diphosphate) 3'-diphosphatase: CF386_02895.
- Guanosine 3'-diphosphate 5'-triphosphate <=> Guanosine 3',5'-bis(diphosphate). Guanosine 3'-diphosphate 5'-triphosphate + H2O <=> Guanosine 3',5'-bis(diphosphate) + Orthophosphate (R03409, EC 3.6.1.11, 3.6.1.40). Catalysed by exopolyphosphatase / guanosine-5'-triphosphate,3'-diphosphate pyrophosphatase: CF386_02975, CF386_11645.
- Guanosine 3',5'-bis(diphosphate) <=> GDP. Guanosine 3',5'-bis(diphosphate) + H2O <=> GDP + Diphosphate (R00336, EC 3.1.7.2). Catalysed by GTP diphosphokinase / guanosine-3',5'-bis(diphosphate) 3'-diphosphatase: CF386_02895.
- GDP <=> GTP. GTP + Pyruvate <=> GDP + Phosphoenolpyruvate (R00430, EC 2.7.1.40). Catalysed by pyruvate kinase: CF386_04360.
- GTP <=> 3',5'-Cyclic GMP. GTP <=> 3',5'-Cyclic GMP + Diphosphate (R00434, EC 4.6.1.1). Catalysed by adenylate cyclase, class 1: CF386_03555.
- GMP <=> Guanosine. ATP + Guanosine <=> ADP + GMP (R01228, EC 2.7.1.73). Catalysed by inosine kinase: CF386_05665.
- Guanine <=> GMP. GMP + Diphosphate <=> Guanine + 5-Phospho-alpha-D-ribose 1-diphosphate (R01229, EC 2.4.2.8). Catalysed by hypoxanthine phosphoribosyltransferase: hpt (CF386_01985).
- Xanthine <=> Xanthosine 5'-phosphate. Xanthosine 5'-phosphate + Diphosphate <=> Xanthine + 5-Phospho-alpha-D-ribose 1-diphosphate (R02142, EC 2.4.2.8). Catalysed by hypoxanthine phosphoribosyltransferase: hpt.
- Xanthosine 5'-phosphate <=> Xanthosine. Xanthosine 5'-phosphate + H2O <=> Xanthosine + Orthophosphate (R02719, EC 3.1.3.5). Catalysed by 5'-nucleotidase: CF386_10875.
- Xanthosine <=> Xanthine. Xanthosine + Orthophosphate <=> Xanthine + alpha-D-Ribose 1-phosphate (R02297, EC 2.4.2.1). Catalysed by purine-nucleoside phosphorylase: deoD.
- dGTP <=> dGMP. dGTP + H2O <=> dGMP + Diphosphate (R01855, EC 3.6.1.-). Catalysed by XTP/dITP diphosphohydrolase: rdgB (CF386_01910).
- Deoxyguanosine <=> dGMP. dGMP + H2O <=> Deoxyguanosine + Orthophosphate (R01968, EC 3.1.3.5). Catalysed by 5'-nucleotidase: CF386_10875.
- Deoxyguanosine <=> Guanine. Deoxyguanosine + Orthophosphate <=> Guanine + 2-Deoxy-D-ribose 1-phosphate (R01969, EC 2.4.2.1). Catalysed by purine-nucleoside phosphorylase: deoD.
- Dihydrofolate <=> Folate. Dihydrofolate + NAD+ <=> Folate + NADH + H+ (R02235, EC 1.5.1.3). Catalysed by dihydrofolate reductase: CF386_04265.
- Folate <=> Tetrahydrofolate. Tetrahydrofolate + 2 NAD+ <=> Folate + 2 NADH + 2 H+ (R00937, EC 1.5.1.3). Catalysed by dihydrofolate reductase: CF386_04265.
- Folinic acid <=> 5,10-Methenyltetrahydrofolate. ATP + Folinic acid + H+ <=> ADP + Orthophosphate + 5,10-Methenyltetrahydrofolate (R02301, EC 6.3.3.2). Catalysed by 5-formyltetrahydrofolate cyclo-ligase: CF386_01845.
- Tetrahydrofolate <=> 10-Formyltetrahydrofolate. L-Methionyl-tRNA + 10-Formyltetrahydrofolate <=> Tetrahydrofolate + N-Formylmethionyl-tRNA (R03940, EC 2.1.2.9). Catalysed by methionyl-tRNA formyltransferase: CF386_03130.
- Tetrahydrofolate <=> 5,10-Methenyltetrahydrofolate. 5'-Phosphoribosylglycinamide + 5,10-Methenyltetrahydrofolate + H2O <=> 5'-Phosphoribosyl-N-formylglycinamide + Tetrahydrofolate (R04326, EC 2.1.2.2). Catalysed by phosphoribosylglycinamide formyltransferase 1: CF386_01240.
- Folate <=> Tetrahydrofolate. Tetrahydrofolate + 2 NADP+ <=> Folate + 2 NADPH + 2 H+ (R00940, EC 1.5.1.3). Catalysed by dihydrofolate reductase: CF386_04265.
- Dihydrofolate <=> Folate. Dihydrofolate + NADP+ <=> Folate + NADPH + H+ (R02236, EC 1.5.1.3). Catalysed by dihydrofolate reductase: CF386_04265.
- L-Methionine <=> Methanethiol. O-Acetyl-L-homoserine + Methanethiol <=> L-Methionine + Acetate (R00651, EC 2.5.1.49). Catalysed by O-acetylhomoserine (thiol)-lyase: CF386_09630.
- Thiosulfate <=> Sulfite. Thiosulfate + Cyanide ion <=> Sulfite + Thiocyanate (R01931, EC 2.8.1.1). Catalysed by thiosulfate/3-mercaptopyruvate sulfurtransferase: CF386_10680.
- Sulfate <=> Adenylyl sulfate. ADP + Sulfate <=> Orthophosphate + Adenylyl sulfate (R00530, EC 2.7.7.5). Catalysed by sulfate adenylyltransferase (ADP) / ATP adenylyltransferase: CF386_00845.
- Adenylyl sulfate <=> P1,P4-Bis(5'-adenosyl)tetraphosphate. Adenylyl sulfate + ATP <=> Sulfate + P1,P4-Bis(5'-adenosyl)tetraphosphate (R01618, EC 2.7.7.53). Catalysed by sulfate adenylyltransferase (ADP) / ATP adenylyltransferase: CF386_00845.
- Adenosine <=> Adenine. Adenosine + Orthophosphate <=> Adenine + alpha-D-Ribose 1-phosphate (R01561, EC 2.4.2.1). Catalysed by purine-nucleoside phosphorylase: deoD; purine-nucleoside/S-methyl-5'-thioadenosine phosphorylase / adenosine deaminase: CF386_01555.
- AMP <=> Adenine. AMP + Diphosphate <=> Adenine + 5-Phospho-alpha-D-ribose 1-diphosphate (R00190, EC 2.4.2.7). Catalysed by adenine phosphoribosyltransferase: CF386_05630.
- P1,P4-Bis(5'-adenosyl)tetraphosphate <=> ADP. ADP + ATP <=> Orthophosphate + P1,P4-Bis(5'-adenosyl)tetraphosphate (R00126, EC 2.7.7.53). Catalysed by sulfate adenylyltransferase (ADP) / ATP adenylyltransferase: CF386_00845.
- ATP <=> 3',5'-Cyclic AMP. ATP <=> 3',5'-Cyclic AMP + Diphosphate (R00089, EC 4.6.1.1). Catalysed by adenylate cyclase, class 1: CF386_03555.
- 3',5'-Cyclic AMP <=> AMP. 3',5'-Cyclic AMP + H2O <=> AMP (R00191, EC 3.1.4.53). Catalysed by 3',5'-cyclic-AMP phosphodiesterase: CF386_04450.
- dATP <=> dADP. dATP + Pyruvate <=> dADP + Phosphoenolpyruvate (R01138, EC 2.7.1.40). Catalysed by pyruvate kinase: CF386_04360.
- dADP <=> dAMP. ATP + dAMP <=> ADP + dADP (R01547, EC 2.7.4.3). Catalysed by adenylate kinase: CF386_05655.
- dAMP <=> Deoxyadenosine. dAMP + H2O <=> Deoxyadenosine + Orthophosphate (R02088, EC 3.1.3.5). Catalysed by 5'-nucleotidase: CF386_10875.
- Deoxyadenosine <=> Adenine. Deoxyadenosine + Orthophosphate <=> Adenine + 2-Deoxy-D-ribose 1-phosphate (R02557, EC 2.4.2.1). Catalysed by purine-nucleoside phosphorylase: deoD.
- L-Methionine <=> L-Methionine S-oxide. L-Methionine + Thioredoxin disulfide + H2O <=> L-Methionine S-oxide + Thioredoxin (R02025, EC 1.8.4.14). Catalysed by L-methionine (R)-S-oxide reductase: CF386_06900.
- Cob(I)yrinate a,c diamide <=> Adenosyl cobyrinate a,c diamide. Cob(I)yrinate a,c diamide + ATP <=> Adenosyl cobyrinate a,c diamide + Triphosphate (R05220, EC 2.5.1.17). Catalysed by cob(I)alamin adenosyltransferase: cobO.
- 1-(5'-Phosphoribosyl)-5-amino-4-imidazolecarboxamide <=> 5-Amino-4-imidazolecarboxyamide. 1-(5'-Phosphoribosyl)-5-amino-4-imidazolecarboxamide + Diphosphate <=> 5-Amino-4-imidazolecarboxyamide + 5-Phospho-alpha-D-ribose 1-diphosphate (R04378, EC 2.4.2.7). Catalysed by adenine phosphoribosyltransferase: CF386_05630.
- IMP <=> Inosine. ATP + Inosine <=> ADP + IMP (R01131, EC 2.7.1.73). Catalysed by inosine kinase: CF386_05665.
- Hypoxanthine <=> Deoxyinosine. Deoxyinosine + Orthophosphate <=> Hypoxanthine + 2-Deoxy-D-ribose 1-phosphate (R02748, EC 2.4.2.1). Catalysed by purine-nucleoside phosphorylase: deoD.
- IMP <=> Hypoxanthine. IMP + Diphosphate <=> Hypoxanthine + 5-Phospho-alpha-D-ribose 1-diphosphate (R01132, EC 2.4.2.8). Catalysed by hypoxanthine phosphoribosyltransferase: hpt.
- IMP <=> GMP. IMP + Ammonia + NADP+ <=> GMP + NADPH + H+ (R01134, EC 1.7.1.7). Catalysed by GMP reductase: CF386_12465.
- Dimethylallyl diphosphate <=> tRNA containing 6-isopentenyladenosine. Dimethylallyl diphosphate + tRNA adenine <=> Diphosphate + tRNA containing 6-isopentenyladenosine (R01122, EC 2.5.1.75). Catalysed by tRNA dimethylallyltransferase: CF386_04095.
- 3-Methyl-2-oxobutanoic acid <=> L-Valine. L-Valine + Pyruvate <=> 3-Methyl-2-oxobutanoic acid + L-Alanine (R01215, EC 2.6.1.66). Catalysed by alanine-synthesizing transaminase: CF386_00810.
- D-Fructose <=> D-Fructose 6-phosphate. ATP + D-Fructose <=> ADP + D-Fructose 6-phosphate (R00760, EC 2.7.1.4). Catalysed by fructokinase: CF386_11155.
- alpha-D-Glucose <=> beta-D-Glucose (R01602, EC 5.1.3.3). Catalysed by aldose 1-epimerase: galM.
- beta-D-Glucose <=> beta-D-Glucose 6-phosphate. ATP + beta-D-Glucose <=> ADP + beta-D-Glucose 6-phosphate (R01600, EC 2.7.1.2). Catalysed by glucokinase: CF386_06515.
- alpha-D-Glucose 6-phosphate <=> alpha-D-Glucose. Protein N(pi)-phospho-L-histidine + D-Glucose <=> Protein histidine + alpha-D-Glucose 6-phosphate (R02738, EC 2.7.1.199). Catalysed by sugar PTS system EIIA component: CF386_05470.
- CMP <=> Cytidine. CMP + H2O <=> Cytidine + Orthophosphate (R00511, EC 3.1.3.5). Catalysed by 5'-nucleotidase: CF386_10875.
- Cytidine <=> Uridine. Cytidine + H2O <=> Uridine + Ammonia (R01878, EC 3.5.4.5). Catalysed by cytidine deaminase: CF386_06885.
- CMP <=> Cytidine. ATP + Cytidine <=> ADP + CMP (R00513, EC 2.7.1.48). Catalysed by uridine kinase: CF386_00510.
- CMP <=> Cytidine. UTP + Cytidine <=> UDP + CMP (R00516). Catalysed by uridine kinase: CF386_00510.
- CMP <=> Cytidine. GTP + Cytidine <=> GDP + CMP (R00517, EC 2.7.1.48). Catalysed by uridine kinase: CF386_00510.
- CMP <=> Cytidine. dATP + Cytidine <=> dADP + CMP (R01548). Catalysed by uridine kinase: CF386_00510.
- CMP <=> Cytidine. dGTP + Cytidine <=> dGDP + CMP (R02091). Catalysed by uridine kinase: CF386_00510.
- CMP <=> Cytidine. dCTP + Cytidine <=> dCDP + CMP (R02371). Catalysed by uridine kinase: CF386_00510.
- CMP <=> Cytidine. dUTP + Cytidine <=> dUDP + CMP (R02372). Catalysed by uridine kinase: CF386_00510.
- CDP <=> CMP. ATP + CMP <=> ADP + CDP (R00512, EC 2.7.4.25). Catalysed by CMP/dCMP kinase: CF386_06150.
- dUDP <=> dUMP. ATP + dUMP <=> ADP + dUDP (R02098, EC 2.7.4.9). Catalysed by dTMP kinase: CF386_00430.
- L-Serine <=> Dehydroalanine. L-Serine <=> Dehydroalanine + H2O (R00590, EC 4.3.1.17). Catalysed by L-serine dehydratase: CF386_06225.
- L-Serine <=> 5,10-Methylenetetrahydromethanopterin. L-Serine + 5,6,7,8-Tetrahydromethanopterin <=> 5,10-Methylenetetrahydromethanopterin + Glycine + H2O (R09099, EC 2.1.2.1). Catalysed by glycine hydroxymethyltransferase: glyA.
- Chitobiose <=> N-Acetyl-D-glucosamine. Chitobiose + H2O <=> 2 N-Acetyl-D-glucosamine (R00022, EC 3.2.1.52). Catalysed by beta-N-acetylhexosaminidase: CF386_10490.
- Uroporphyrinogen I <=> Coproporphyrinogen I. Uroporphyrinogen I <=> Coproporphyrinogen I + 4 CO2 (R04972, EC 4.1.1.37). Catalysed by uroporphyrinogen decarboxylase: CF386_03945.
- Heme <=> Heme O. Heme + H2O + trans,trans-Farnesyl diphosphate <=> Heme O + Diphosphate (R07411, EC 2.5.1.141). Catalysed by heme o synthase: CF386_03790, CF386_03795.
- Heme O <=> Heme A. Heme O + H2O + 2 Acceptor <=> Heme A + 2 Reduced acceptor (R07412, EC 1.17.99.9). Catalysed by heme a synthase: CF386_03785.
- Hydroxyproline <=> L-1-Pyrroline-3-hydroxy-5-carboxylate. Hydroxyproline + NAD+ <=> L-1-Pyrroline-3-hydroxy-5-carboxylate + NADH + H+ (R03291, EC 1.5.1.2). Catalysed by pyrroline-5-carboxylate reductase: CF386_08505.
- Hydroxyproline <=> L-1-Pyrroline-3-hydroxy-5-carboxylate. Hydroxyproline + NADP+ <=> L-1-Pyrroline-3-hydroxy-5-carboxylate + NADPH + H+ (R03293, EC 1.5.1.2). Catalysed by pyrroline-5-carboxylate reductase: CF386_08505.
- alpha-D-Ribose 1-phosphate <=> D-Ribose 5-phosphate (R01057, EC 5.4.2.2). Catalysed by phosphoglucomutase: CF386_05730.
- UMP <=> Uridine. UMP + H2O <=> Uridine + Orthophosphate (R00963, EC 3.1.3.5). Catalysed by 5'-nucleotidase: CF386_10875.
- UMP <=> Uracil. UMP + Diphosphate <=> Uracil + 5-Phospho-alpha-D-ribose 1-diphosphate (R00966, EC 2.4.2.9). Catalysed by uracil phosphoribosyltransferase: upp (CF386_01230).
- UMP <=> Uridine. UTP + Uridine <=> UDP + UMP (R00967). Catalysed by uridine kinase: CF386_00510.
- UMP <=> Uridine. GTP + Uridine <=> GDP + UMP (R00968, EC 2.7.1.48). Catalysed by uridine kinase: CF386_00510.
- UMP <=> Uridine. ITP + Uridine <=> IDP + UMP (R00970). Catalysed by uridine kinase: CF386_00510.
- UMP <=> Uridine. dGTP + Uridine <=> dGDP + UMP (R01880). Catalysed by uridine kinase: CF386_00510.
- UMP <=> Uridine. dTTP + Uridine <=> dTDP + UMP (R02097). Catalysed by uridine kinase: CF386_00510.
- UMP <=> Uridine. dCTP + Uridine <=> dCDP + UMP (R02327). Catalysed by uridine kinase: CF386_00510.
- UMP <=> Uridine. dUTP + Uridine <=> dUDP + UMP (R02332). Catalysed by uridine kinase: CF386_00510.
- Riboflavin <=> FMN. FMN + H2O <=> Riboflavin + Orthophosphate (R00548, EC 3.1.3.102). Catalysed by FMN hydrolase / 5-amino-6-(5-phospho-D-ribitylamino)uracil phosphatase: CF386_03590.
- Thiamin diphosphate <=> Thiamin monophosphate. Thiamin diphosphate + H2O <=> Thiamin monophosphate + Orthophosphate (R00615, EC 3.6.1.-). Catalysed by ribosome biogenesis GTPase / thiamine phosphate phosphatase: CF386_04055.
- Thiamin diphosphate <=> Thiamin triphosphate. Thiamin diphosphate + ADP <=> Thiamin triphosphate + AMP (R11319, EC 2.7.4.3). Catalysed by adenylate kinase: CF386_05655.
- Inositol 1-phosphate <=> myo-Inositol. Inositol 1-phosphate + H2O <=> myo-Inositol + Orthophosphate (R01185, EC 3.1.3.25). Catalysed by myo-inositol-1(or 4)-monophosphatase: CF386_05145.
- Menaquinone <=> Menaquinol. Menaquinone + H+ + NADH <=> Menaquinol + NAD+ (R02964, EC 1.6.5.2). Catalysed by NAD(P)H dehydrogenase (quinone): CF386_01225, CF386_09730.
- 2-Polyprenyl-6-methoxy-1,4-benzoquinone <=> 2-Polyprenyl-3-methyl-6-methoxy-1,4-benzoquinone. 2-Polyprenyl-6-methoxy-1,4-benzoquinone + S-Adenosyl-L-methionine <=> 2-Polyprenyl-3-methyl-6-methoxy-1,4-benzoquinone + S-Adenosyl-L-homocysteine (R08774). Catalysed by demethylmenaquinone methyltransferase / 2-methoxy-6-polyprenyl-1,4-benzoquinol methylase: CF386_03470.
- 2-Polyprenyl-3-methyl-6-methoxy-1,4-benzoquinone <=> 2-Polyprenyl-3-methyl-5-hydroxy-6-methoxy-1,4-benzoquinone. 2-Polyprenyl-3-methyl-6-methoxy-1,4-benzoquinone + Reduced acceptor + Oxygen <=> 2-Polyprenyl-3-methyl-5-hydroxy-6-methoxy-1,4-benzoquinone + Acceptor + H2O (R08775, EC 1.14.13.-). Catalysed by 3-demethoxyubiquinol 3-hydroxylase: ubiF.
- Links Ubiquinol and Ubiquinone. 2 Ubiquinol + Oxygen + 4 H+ <=> 2 Ubiquinone + 2 H2O + 4 H+ (R11325, EC 7.1.1.7). Catalysed by cytochrome bd ubiquinol oxidase subunit I: CF386_10485, CF386_12035; cytochrome bd ubiquinol oxidase subunit II: CF386_10480, CF386_12040.
- L-Aspartate 4-semialdehyde <=> Carboxynorspermidine. 1,3-Diaminopropane + L-Aspartate 4-semialdehyde + NADPH + H+ <=> Carboxynorspermidine + H2O + NADP+ (R09080, EC 1.5.1.43). Catalysed by carboxynorspermidine synthase: CF386_00310.
- Carboxynorspermidine <=> Norspermidine. Carboxynorspermidine <=> Norspermidine + CO2 (R09082, EC 4.1.1.96). Catalysed by carboxynorspermidine decarboxylase: nspC (CF386_00305).
- meso-2,6-Diaminoheptanedioate <=> UDP-N-acetylmuramoyl-L-alanyl-gamma-D-glutamyl-meso-2,6-diaminopimelate. ATP + UDP-N-acetylmuramoyl-L-alanyl-D-glutamate + meso-2,6-Diaminoheptanedioate <=> ADP + Orthophosphate + UDP-N-acetylmuramoyl-L-alanyl-gamma-D-glutamyl-meso-2,6-diaminopimelate (R02788, EC 6.3.2.13). Catalysed by UDP-N-acetylmuramoyl-L-alanyl-D-glutamate--2,6-diaminopimelate ligase: CF386_02130.
- UDP-N-acetylmuramoyl-L-alanyl-gamma-D-glutamyl-meso-2,6-diaminopimelate <=> UDP-N-acetylmuramoyl-L-alanyl-D-glutamyl-6-carboxy-L-lysyl-D-alanyl-D-alanine. ATP + UDP-N-acetylmuramoyl-L-alanyl-gamma-D-glutamyl-meso-2,6-diaminopimelate + D-Alanyl-D-alanine <=> ADP + Orthophosphate + UDP-N-acetylmuramoyl-L-alanyl-D-glutamyl-6-carboxy-L-lysyl-D-alanyl-D-alanine (R04617, EC 6.3.2.10). Catalysed by UDP-N-acetylmuramoyl-tripeptide--D-alanyl-D-alanine ligase: murF (CF386_02125).
- UDP-N-acetylmuramoyl-L-alanyl-D-glutamyl-6-carboxy-L-lysyl-D-alanyl-D-alanine <=> Undecaprenyl-diphospho-N-acetylmuramoyl-L-alanyl-D-glutamyl-meso-2,6-diaminopimeloyl-D-alanyl-D-alanine. UDP-N-acetylmuramoyl-L-alanyl-D-glutamyl-6-carboxy-L-lysyl-D-alanyl-D-alanine + di-trans,poly-cis-Undecaprenyl phosphate <=> UMP + Undecaprenyl-diphospho-N-acetylmuramoyl-L-alanyl-D-glutamyl-meso-2,6-diaminopimeloyl-D-alanyl-D-alanine (R05630, EC 2.7.8.13). Catalysed by phospho-N-acetylmuramoyl-pentapeptide-transferase: CF386_02120.
- O-Succinyl-L-homoserine <=> 2-Oxobutanoate. O-Succinyl-L-homoserine + H2O <=> 2-Oxobutanoate + Succinate + Ammonia (R00999, EC 2.5.1.48). Catalysed by cystathionine gamma-synthase: metB.
- O-Succinyl-L-homoserine <=> L-Homocysteine. O-Succinyl-L-homoserine + Hydrogen sulfide <=> L-Homocysteine + Succinate (R01288, EC 2.5.1.48). Catalysed by cystathionine gamma-synthase: metB.
- (Indol-3-yl)acetamide <=> Indole-3-acetate. (Indol-3-yl)acetamide + H2O <=> Indole-3-acetate + Ammonia (R03096, EC 3.5.1.4). Catalysed by amidase: CF386_09585.
- Nicotinate D-ribonucleotide <=> Nicotinate. Nicotinate D-ribonucleotide + Diphosphate + ADP + Orthophosphate <=> Nicotinate + 5-Phospho-alpha-D-ribose 1-diphosphate + ATP + H2O + H+ (R01724, EC 6.3.4.21). Catalysed by nicotinate phosphoribosyltransferase: pncB (CF386_06920).
